Path2Models BMID000000142037: Lysine biosynthesis
Organism: Clostridium botulinum (strain ATCC 19397 / Type A)
17 reactions and 30 genes.
The model assigns no subsystems; reactions are grouped by the KEGG pathway of their KEGG reaction, so a group may be only a fragment of its pathway. Arrows are two-way because the pipeline did not curate directions.

1. ATP:L-aspartate 4-phosphotransferase (MNXR861_i), EC 2.7.2.4
   ATP + L-aspartate(1-) ⇌ 4-phosphonato-L-aspartic acid(2-) + ADP  (intracellular)
   Genes: CLB_1657 or CLB_2273 or CLB_3395 or MetaCyc_GH1E_1634_MONOMER or MetaCyc_GH1E_2248_MONOMER or MetaCyc_GH1E_3360_MONOMER

2. L-Aspartate-4-semialdehyde:NADP+ oxidoreductase (phosphorylating) (MNXR832_i), EC 1.2.1.11
   H(+) + 4-phosphonato-L-aspartic acid(2-) + NADPH ⇌ L-aspartate 4-semialdehyde + NADP(+) + phosphate  (intracellular)
   Genes: CLB_3186 or MetaCyc_GH1E_3152_MONOMER

3. L-Homoserine:NAD+ oxidoreductase (MNXR3044_i), EC 1.1.1.3
   H(+) + NADH(2-) + L-aspartate 4-semialdehyde ⇌ L-homoserine zwitterion + NAD(+)  (intracellular)
   Genes: CLB_1658 or CLB_1812

4. L-homoserine:NADP+ oxidoreductase (MNXR3045_i), EC 1.1.1.3
   H(+) + L-aspartate 4-semialdehyde + NADPH ⇌ L-homoserine zwitterion + NADP(+)  (intracellular)
   Genes: CLB_1658 or CLB_1812 or MetaCyc_GH1E_1635_MONOMER or MetaCyc_GH1E_1789_MONOMER

5. 2,3,4,5-Tetrahydrodipicolinate:NADP+ oxidoreductase (MNXR1556_i), EC 1.3.1.26
   H(+) + NADPH + (S)-2,3-dihydrodipicolinate ⇌ (S)-2,3,4,5-tetrahydrodipicolinate(2-) + NADP(+)  (intracellular)
   Genes: CLB_0833 or CLB_3188

6. 2,3,4,5-Tetrahydrodipicolinate:NAD+ oxidoreductase (MNXR15595_i), EC 1.3.1.26
   H(+) + NADH(2-) + (S)-2,3-dihydrodipicolinate ⇌ (S)-2,3,4,5-tetrahydrodipicolinate(2-) + NAD(+)  (intracellular)
   Genes: CLB_0833 or CLB_3188

7. Succinyl-CoA:2,3,4,5-tetrahydropyridine-2,6-dicarboxylate N-succinyltransferase (MNXR5036_i), EC 2.3.1.117
   H2O + (S)-2,3,4,5-tetrahydrodipicolinate(2-) + succinyl-CoA(5-) ⇌ CoA + L-2-succinylamino-6-oxoheptanedioate(3-)  (intracellular)
   Genes: CLB_3191

8. N-Succinyl-L-2,6-diaminoheptanedioate:2-oxoglutarate amino-transferase (MNXR32377_i), EC 2.6.1.17
   L-2-succinylamino-6-oxoheptanedioate(3-) + L-glutamate ⇌ N-(3-carboxylatopropionyl)-LL-2,6-diaminopimelate(2-) + 2-oxoglutarate  (intracellular)
   Genes: MetaCyc_GH1E_1932_MONOMER

9. L-2-aminoadipate:2-oxoglutarate aminotransferase (MNXR30562_i), EC 2.6.1.39
   2-oxoglutarate + L-2-aminoadipate ⇌ 2-oxoadipate(2-) + L-glutamate  (intracellular)
   Genes: CLB_1737

10. N-Succinyl-LL-2,6-diaminoheptanedioate amidohydrolase (MNXR4792_i), EC 3.5.1.18
   succinate(2-) + (2S,6S)-2,6-diaminopimelic acid dizwitterion ⇌ N-(3-carboxylatopropionyl)-LL-2,6-diaminopimelate(2-) + H2O  (intracellular)
   Genes: CLB_3401 or MetaCyc_GH1E_2813_MONOMER

11. R04336 (MNXR15641_i), EC 3.5.99.-
   H(+) + H2O + (S)-2,3,4,5-tetrahydrodipicolinate(2-) ⇌ (S)-2-amino-6-oxopimelate  (intracellular)

12. L-aspartate-4-semialdehyde hydro-lyase [adding pyruvate and cyclizing; (2S,4S)-4-hydroxy-2,3,4,5-tetrahydrodipicolinate-forming] (MNXR61396_i), EC 4.3.3.-, 4.3.3.7
   pyruvate + L-aspartate 4-semialdehyde ⇌ H(+) + H2O + (4S)-4-hydroxy-2,3,4,5-tetrahydro-(2S)-dipicolinate  (intracellular)
   Genes: CLB_3187 or MetaCyc_GH1E_3153_MONOMER

13. UDP-N-acetylmuramoyl-L-alanyl-D-glutamyl-meso-2,6-diaminoheptanedioate:D-alanyl-D-alanine ligase(ADP-forming) (MNXR5251_i), EC 6.3.2.10, 6.3.2.15
   H(+) + UDP-N-acetylmuramoyl-L-alanyl-D-glutamyl-6-carboxy-L-lysyl-D-alanyl-D-alanine + ADP + phosphate ⇌ UDP-N-acetylmuramoyl-L-alanyl-D-gamma-glutamyl-meso-2,6-diaminoheptanedioate(4-) + ATP + D-alanyl-D-alanine  (intracellular)
   Genes: CLB_1483 or MetaCyc_GH1E_1462_MONOMER

14. UDP-N-acetylmuramoyl-L-alanyl-D-glutamate:(L)-meso-2,6-diaminoheptanedioate gamma-ligase (ADP-forming) (MNXR5186_i), EC 6.3.2.13
   H(+) + UDP-N-acetylmuramoyl-L-alanyl-D-gamma-glutamyl-meso-2,6-diaminoheptanedioate(4-) + ADP + phosphate ⇌ ATP + meso-2,6-diaminopimelic acid dizwitterion + UDP-N-acetylmuramoyl-L-alanyl-D-glutamate(4-)  (intracellular)
   Genes: CLB_1482 or MetaCyc_GH1E_1461_MONOMER

15. LL-2,6-Diaminoheptanedioate 2-epimerase (MNXR1432_i), EC 5.1.1.7
   (2S,6S)-2,6-diaminopimelic acid dizwitterion ⇌ meso-2,6-diaminopimelic acid dizwitterion  (intracellular)
   Genes: CLB_1849 or MetaCyc_GH1E_1826_MONOMER

16. meso-2,6-diaminoheptanedioate carboxy-lyase (L-lysine-forming) (MNXR1430_i), EC 4.1.1.20
   H(+) + meso-2,6-diaminopimelic acid dizwitterion ⇌ CO(2) + L-lysinium(1+)  (intracellular)
   Genes: CLB_3394 or MetaCyc_GH1E_3359_MONOMER

17. 2-Hydroxybutane-1,2,4-tricarboxylate hydro-lyase (MNXR3441_i), EC 4.2.1.114, 4.2.1.36, 4.2.1.79
   H2O + but-1-ene-1,2,4-tricarboxylate ⇌ (2R)-homocitrate  (intracellular)
   Genes: CLB_0451